One subsystem of Path2Models BMID000000142100, a genome-scale metabolic model of Chlamydia psittaci C19/98: 4 reactions and 3 genes.
The model assigns no subsystems; reactions are grouped by the KEGG pathway of their KEGG reaction, so a group may be only a fragment of its pathway. Arrows are two-way because the pipeline did not curate directions.

reaction | equation | compartment | EC | gene rule | PMID
6-phospho-D-gluconate:NADP+ 2-oxidoreductase (decarboxylating) | CO(2) + D-ribulose 5-phosphate(2-) + NADPH <-> 6-phosphonatooxy-D-gluconate + NADP(+) | intracellular | 1.1.1.-, 1.1.1.44 | CPS0C_0480 | -
D-glucose-6-phosphate:NADP+ 1-oxidoreductase | H(+) + 6-O-phosphono-D-glucono-1,5-lactone + NADPH <-> NADP(+) + beta-D-glucose 6-phosphate(2-) | intracellular | 1.1.1.49 | CPS0C_0595 | -
L-cysteinylglycine dipeptidase | H2O + L-cysteinylglycine <-> glycine + L-cysteine zwitterion | intracellular | 3.4.11.1, 3.4.11.2, 3.4.11.23, 3.4.13.-, 3.4.13.18, 3.4.13.3 | CPS0C_0453 | -
R04951 | H2O + R-S-Cysteinylglycine <-> S-alkyl-L-cysteine + glycine | intracellular | 3.4.11.1, 3.4.11.2, 3.4.11.23, 3.4.13.- | CPS0C_0453 | -

Subsystem: Glutathione metabolism